# Cardiolipin Biosynthesis CL(14:0/14:1(9Z)/18:1(9Z)/26:1(11Z)) (SMP0007780, PW008638)

Organism: Saccharomyces cerevisiae
Category: Metabolite Pathway / Metabolic

## Summary
The biosynthesis of cardiolipin (CL) begins in the endoplasmic reticulum. Glycerone phosphate interacts with an NADPH resulting in the release of NADP and glycerol 3-phosphate. Glycerol 3-phosphate reacts with glycerol-3-phosphate O-acyltransferase resulting in the release of 1-acyl-sn-glycerol 3-phosphate (lysophosphatidic acid or LysoPA). The resulting compound reacts with an acyl-CoA via lysophosphatidate acyltransferase, resulting in the release of a phosphatidic acid (PA or 1,2-diacyl-sn-glycerol 3-phosphate). Phosphatidic acid is transported to the mitochondrial outer membrane. Once in, it gets transported into the mitochondrial inner membrane. The phosphatidic acid reacts with cytidine triphosphate through a phosphatidate cytidyltransferase resulting in the release of a CDP-diacylglycerol (CDP-DG). The resulting compound reacts with a glycerol 3-phosphate through a CDP-diacylglycerol-glycerol-3-phosphate 3-phosphatidyltransferase resulting in the release of cytidine monophosphate and phosphatidylglycerophosphate (PGP). PGP reacts with phosphatidylglycerophosphatase GEP4 resulting in the release of phosphatidylglycerol (PG). PG reacts with a CDP-DG through a cardiolipin synthase resulting in the release of CL and cytidine monophosphate. Cardiolipin remodelling begins with the removal of an acyl chain to form 1-monolysocardiolipin (1-MLCL) via the lipase Cld1p. This is followed by the enzyme Taz1p transferring an acyl chain from a phospholipid (e.g. phosphatidylcholine) to reform cardiolipin.

## Reactions
1. Hydrogen Ion + Glycerone phosphate + NADPH => NADP + Glycerol 3-phosphate
2. (2E)-Hexadecenoyl-CoA + Glycerol 3-phosphate => Coenzyme A + 1-palmitoylglycerol 3-phosphate; catalyst: Glycerol-3-phosphate O-acyltransferase (GPT2, SCT1)
3. Palmityl-CoA + 1-palmitoylglycerol 3-phosphate => Coenzyme A + PA(14:0/14:1(9Z)); catalyst: oleoyl-CoA: lysophosphatidate acyltransferase (LOA1, ALE1, TGL4, SLC1, TGL5)
4. Transport: PA(14:0/14:1(9Z)) [Mitochondrial Outer Membrane] => PA(14:0/14:1(9Z)) [Inner Membrane]; transporter: Ups1/Mdm35p heterodimer (UPS1, MDM35)
5. Transport: PA(14:0/14:1(9Z)) [Endoplasmic Reticulum] => PA(14:0/14:1(9Z)) [Mitochondrial Outer Membrane]; transporter: ERMES COMPLEX (MMM1, MDM12, MDM10, MDM34)
6. PA(14:0/14:1(9Z)) + Cytidine triphosphate + Hydrogen Ion => CDP-DG(14:0/14:1(9Z)) + Pyrophosphate; catalyst: Phosphatidate cytidylyltransferase (CDS1, TAM41); EC 2.7.7.41
7. CDP-DG(14:0/14:1(9Z)) + Glycerol 3-phosphate => Cytidine monophosphate + PGP(16:0/16:0) + Hydrogen Ion; catalyst: CDP-diacylglycerol--glycerol-3-phosphate 3-phosphatidyltransferase (PGS1); EC 2.7.8.5
8. Water + PGP(16:0/16:0) => PG(16:0/16:0) + Phosphate; catalyst: Phosphatidylglycerophosphatase GEP4, mitochondrial (GEP4); EC 3.1.3.27
9. CDP-DG(18:1(9Z)/26:1(11Z)) + PG(16:0/16:0) => Cytidine monophosphate + CL(14:0/14:1(9Z)/18:1(9Z)/26:1(11Z)) + Hydrogen Ion; catalyst: Cardiolipin synthase (CMP-forming) (CRD1); EC 2.7.8.41
10. CL(14:0/14:1(9Z)/18:1(9Z)/26:1(11Z)) => CL(14:0/14:1(9Z)/18:1(9Z)/26:1(11Z)) (the change is not specified)
11. CL(14:0/14:1(9Z)/18:1(9Z)/26:1(11Z)) => 1-MLCL(0:0/14:0/14:1(9Z)/18:1(9Z)); catalyst: lipase Cldp1 (CENPK1137D_3078)
12. 1-MLCL(0:0/14:0/14:1(9Z)/18:1(9Z)) => 2-MLCL(14:0/14:1(9Z)/18:1(9Z)/0:0)
13. 2-MLCL(14:0/14:1(9Z)/18:1(9Z)/0:0) => 2-MLCL(14:0/14:1(9Z)/18:1(9Z)/0:0) (the change is not specified)
14. 2-MLCL(14:0/14:1(9Z)/18:1(9Z)/0:0) => CL(14:0/14:1(9Z)/18:1(9Z)/26:1(11Z)); catalyst: transacylase Taz1p (CENPK1137D_1833)

## Proteins
Glycerol-3-phosphate O-acyltransferase 2 (GPT2, P36148); Glycerol-3-phosphate O-acyltransferase 1 (SCT1, P32784); acyl-CoA:lyso-phospholipid acyltransferase (ALE1, Q08548); Probable 1-acyl-sn-glycerol-3-phosphate acyltransferase (SLC1, P33333); Lipase 4 (TGL4, P36165); Lysophosphatidic acid:oleoyl-CoA acyltransferase 1 (LOA1, Q06508); Lipase 5 (TGL5, Q12043); CDP-diacylglycerol--glycerol-3-phosphate 3-phosphatidyltransferase (PGS1, P25578); Phosphatidate cytidylyltransferase, mitochondrial (TAM41, P53230); Phosphatidylglycerophosphatase GEP4, mitochondrial (GEP4, P38812); Protein UPS1, mitochondrial (UPS1, Q05776); Mitochondrial distribution and morphology protein 34 (MDM34, P53083); Phosphatidate cytidylyltransferase (CDS1, P38221); Mitochondrial distribution and morphology protein 35 (MDM35, O60200); Maintenance of mitochondrial morphology protein 1 (MMM1, P41800); Mitochondrial distribution and morphology protein 10 (MDM10, P18409); Mitochondrial distribution and morphology protein 12 (MDM12, Q92328); Cardiolipin synthase (CMP-forming) (CRD1, Q07560); lipase Cldp1 (CENPK1137D_3078, N1P9W4); transacylase Taz1p (CENPK1137D_1833, N1NWI7)

## Metabolites
(2E)-Hexadecenoyl-CoA; 1-MLCL(0:0/14:0/14:1(9Z)/18:1(9Z)); 1-palmitoylglycerol 3-phosphate; 2-MLCL(14:0/14:1(9Z)/18:1(9Z)/0:0); CDP-DG(14:0/14:1(9Z)); CDP-DG(18:1(9Z)/26:1(11Z)); CL(14:0/14:1(9Z)/18:1(9Z)/26:1(11Z)); Coenzyme A; Cytidine monophosphate; Cytidine triphosphate; Glycerol 3-phosphate; Glycerone phosphate; Hydrogen Ion; NADP; NADPH; PA(14:0/14:1(9Z)); PG(16:0/16:0); PGP(16:0/16:0); Palmityl-CoA; Phosphate; Pyrophosphate; Water

## References
PMID 8196651, PMID 7961476, PMID 15210723, PMID 7476212, PMID 8789261, PMID 9169874, PMID 11544256, PMID 8196765, PMID 24374639, PMID 7608137, PMID 1332308, PMID 8972579, PMID 8203164